Pathway: Bacterial secretion system - Rhizobium leguminosarum bv. trifolii WSM1689
KEGG pathway rlb03070
Organism: Rhizobium leguminosarum bv. trifolii WSM1689 (Prokaryotes > Bacteria > Alphaproteobacteria > Rhizobium)
Derived from the reference map by orthology, which does not show that the pathway is active here.
Class: Environmental Information Processing > Membrane transport

[Genes]
* RLEG3_11495: preprotein translocase subunit SecD [K12257]
* RLEG3_18865: preprotein translocase subunit SecD [K12257]
* RLEG3_17490: preprotein translocase subunit SecE [K03073]
* RLEG3_20795: preprotein translocase subunit SecG [K03075]
* secY (RLEG3_17660): preprotein translocase subunit SecY [K03076]
* RLEG3_18860: preprotein translocase [K03210]
* RLEG3_10385: insertase [K03217]
* RLEG3_30215: preprotein translocase subunit SecA [K03070; EC 7.4.2.8]
* RLEG3_31275: cell division protein FtsY [K03110]
* RLEG3_32300: preprotein translocase subunit SecB [K03071]
* RLEG3_31295: Ffh, signal recognition particle protein [K03106; EC 3.6.5.4]
* RLEG3_18820: preprotein translocase subunit TatA [K03116]
* RLEG3_18825: translocase [K03117]
* RLEG3_18830: preprotein translocase subunit TatC [K03118]
* RLEG3_04155: conjugal transfer protein TrbC [K03197]
* RLEG3_04195: conjugal transfer protein TrbG [K03204]
* RLEG3_04185: conjugal transfer protein TrbL [K03201]
* RLEG3_04190: type VI secretion protein [K03203]
* RLEG3_04200: conjugal transfer protein TrbI [K03195]
* RLEG3_04165: ATPase [K03199; EC 7.4.2.8]
* RLEG3_04205: ATPase P [K03196; EC 7.4.2.8]
* RLEG3_04210: conjugal transfer protein TraG [K03205; EC 7.4.2.8]
* RLEG3_07700: fimbrial protein [K11904]
* RLEG3_07690: hypothetical protein [K11903]
* RLEG3_07625: type VI secretion protein IcmF [K11891]
* RLEG3_07630: cell envelope biogenesis protein OmpA [K11892]
* RLEG3_07685: ATPase [K11907]
